# Cardiolipin Biosynthesis CL(a-13:0/a-15:0/i-15:0/i-24:0) (SMP0044145, PW045049)

Organism: Homo sapiens
Category: Metabolite Pathway / Disease

## Reactions and transport
1. NADH + Dihydroxyacetone phosphate + Hydrogen Ion => NAD + Glycerol 3-phosphate; catalysed by Glycerol-3-phosphate dehydrogenase [NAD(+)], cytoplasmic (GPD1)
2. Anteisotridecanoyl-CoA + Glycerol 3-phosphate => Coenzyme A + LPA(a-13:0/0:0); catalysed by Glycerol-3-phosphate acyltransferase 1, mitochondrial (GPAM)
3. Anteisopentadecanoyl-CoA + LPA(a-13:0/0:0) => Coenzyme A + PA(a-13:0/a-15:0); catalysed by 1-acyl-sn-glycerol-3-phosphate acyltransferase epsilon (AGPAT5)
4. Cytidine triphosphate + PA(a-13:0/a-15:0) => CDP-DG(a-13:0/a-15:0) + Pyrophosphate; catalysed by Phosphatidate cytidylyltransferase 2 (CDS2); EC 2.7.7.41
5. CDP-DG(a-13:0/a-15:0) + Glycerol 3-phosphate => Cytidine monophosphate + PGP(a-13:0/a-15:0); catalysed by CDP-diacylglycerol--glycerol-3-phosphate 3-phosphatidyltransferase, mitochondrial (PGS1); EC 2.7.8.5
6. Water + PGP(a-13:0/a-15:0) => PG(a-13:0/a-15:0) + Phosphate; catalysed by Phosphatidylglycerophosphatase and protein-tyrosine phosphatase 1 (PTPMT1)
7. PG(a-13:0/a-15:0) + CDP-DG(i-15:0/i-24:0) => Cytidine monophosphate + CL(a-13:0/a-15:0/i-15:0/i-24:0); catalysed by Cardiolipin synthase (CRLS1)

## Linked pathways
Glycolysis via Dihydroxyacetone phosphate

## Proteins
Phosphatidate cytidylyltransferase 2 (CDS2, O95674); Cardiolipin synthase (CRLS1, Q9UJA2); CDP-diacylglycerol--glycerol-3-phosphate 3-phosphatidyltransferase, mitochondrial (PGS1, Q32NB8); Glycerol-3-phosphate acyltransferase 1, mitochondrial (GPAM, Q9HCL2); Glycerol-3-phosphate dehydrogenase [NAD(+)], cytoplasmic (GPD1, P21695); Phosphatidylglycerophosphatase and protein-tyrosine phosphatase 1 (PTPMT1, Q8WUK0); 1-acyl-sn-glycerol-3-phosphate acyltransferase epsilon (AGPAT5, Q9NUQ2)

## Metabolites
Anteisopentadecanoyl-CoA; Anteisotridecanoyl-CoA; CDP-DG(a-13:0/a-15:0); CDP-DG(i-15:0/i-24:0); CL(a-13:0/a-15:0/i-15:0/i-24:0); Coenzyme A; Cytidine monophosphate; Cytidine triphosphate; Dihydroxyacetone phosphate; Glycerol 3-phosphate; Hydrogen Ion; LPA(a-13:0/0:0); NAD; NADH; PA(a-13:0/a-15:0); PG(a-13:0/a-15:0); PGP(a-13:0/a-15:0); Phosphate; Pyrophosphate; Water

## Description
Cardiolipin (CL) is an important component of the inner mitochondrial membrane where it constitutes about 20% of the total lipid composition. It is essential for the optimal function of numerous enzymes that are involved in mitochondrial energy metabolism. (Wikipedia) Cardiolipin biosynthesis occurs mainly in the mitochondria, but there also exists an alternative synthesis route for CDP-diacylglycerol that takes place in the endoplasmic reticulum. This second route may supplement this pathway. All membrane-localized enzymes are coloured dark green in the image. First, dihydroxyacetone phosphate (or glycerone phosphate) from glycolysis is used by the cytosolic enzyme glycerol-3-phosphate dehydrogenase [NAD(+)] to synthesize sn-glycerol 3-phosphate. Second, the mitochondrial outer membrane enzyme glycerol-3-phosphate acyltransferase esterifies an acyl-group to the sn-1 position of sn-glycerol 3-phosphate to form 1-acyl-sn-glycerol 3-phosphate (lysophosphatidic acid or LPA). Third, the enzyme 1-acyl-sn-glycerol-3-phosphate acyltransferase converts LPA into phosphatidic acid (PA or 1,2-diacyl-sn-glycerol 3-phosphate) by esterifying an acyl-group to the sn-2 position of the glycerol backbone. PA is then transferred to the inner mitochondrial membrane to continue cardiolipin synthesis. Fourth, magnesium-dependent phosphatidate cytidylyltransferase catalyzes the conversion of PA into CDP-diacylglycerol. Fifth, CDP-diacylglycerol--glycerol-3-phosphate 3-phosphatidyltransferase synthesizes phosphatidylglycerophosphate (PGP). Sixth, phosphatidylglycerophosphatase and protein-tyrosine phosphatase dephosphorylates PGP to form phosphatidylglycerol (PG). Last, cardiolipin synthase catalyzes the synthesis of cardiolipin by transferring a phosphatidyl group from a second CDP-diacylglycerol to PG. It requires a divalent metal cation cofactor. Newly synthesized cardiolipins undergo remodeling, a process carried out by the enzyme tafazzin. A mutated tafazzin gene disrupts this post-synthetic remodeling and causes Barth syndrome (BTHS), an X-linked human disease (PMID: 16973164). BTHS patients seem to lack acyl specificity and consequently, many potential cardiolipin species can exist (PMID: 16226238).

## References
PMID 16678169, PMID 21173190, PMID 22409430, PMID 18238778, PMID 16460752, PMID 24549054, PMID 7772607, PMID 14702039, PMID 17974005